Cofactor and Prosthetic Group Metabolism in an organism or community that the file does not name
Subsystem of NP_bin_17_pep (JianfengLiu1/Biohydrogen_GEMs_iMeta), a genome-scale metabolic model of an organism or community that the file does not name. It holds 7 reactions and 7 genes.
The model file names no subsystems; reactions are grouped by the subsystem or pathway that their identifiers have in BiGG, VMH, KEGG or MetaCyc, so a group may be only a fragment of its pathway.

1. ATP:GTP 3'-diphosphotransferase (GTPDPK_1), EC 2.7.6.5
   ATP + GTP -> AMP + Guanosine 3'-diphosphate 5'-triphosphate + H+  (cytosol)
   Genes: NP_bin_17_GM000574 or NP_bin_17_GM001192

2. Nucleotide phosphatase (NP1_1)
   Nicotinate D-ribonucleoside + Phosphate <-> Nicotinate + Alpha-D-Ribose 1-phosphate + H+  (cytosol)
   Genes: NP_bin_17_GM001559

3. Purine-nucleoside phosphorylase (PNP_1)
   Phosphate + N Ribosylnicotinamide <-> Nicotinamide + Alpha-D-Ribose 1-phosphate + H+  (cytosol)
   Genes: NP_bin_17_GM001559

4. Hydrogen peroxide reductase (thioredoxin) (THIORDXi), EC 1.11.1.15, 1.11.1.16
   Hydrogen peroxide + Reduced thioredoxin -> 2 H2O + Oxidized thioredoxin  (cytosol)
   Genes: NP_bin_17_GM000565

5. Glycine-cleavage complex (GCCa_1)
   GcvH N6-(lipoyl)lysine + Glycine + H+ -> CO2 + S-Aminomethyldihydrolipoylprotein (gcvH)  (cytosol)
   Genes: NP_bin_17_GM001339 and NP_bin_17_GM001341

6. Glycine cleavage complex (GCCb_1)
   S-Aminomethyldihydrolipoylprotein (gcvH) + 5,6,7,8-Tetrahydrofolate -> Dihydrolipolprotein (gcvH) + 5,10-Methylenetetrahydrofolate + Ammonium  (cytosol)
   Genes: NP_bin_17_GM001339

7. Glycine-cleavage complex (GCCc_1)
   Dihydrolipolprotein (gcvH) + NAD+ <-> GcvH N6-(lipoyl)lysine + H+ + NADH  (cytosol)
   Genes: NP_bin_17_GM001339 and NP_bin_17_GM001343

Genes: NP_bin_17_GM001339, NP_bin_17_GM001341, NP_bin_17_GM001343, NP_bin_17_GM000574, NP_bin_17_GM001192, NP_bin_17_GM001559, NP_bin_17_GM000565